Pathway: Butanoate metabolism - Bacillus velezensis CAU B946
KEGG pathway baq00650
Organism: Bacillus velezensis CAU B946 (Prokaryotes > Bacteria > Bacilli > Bacillus)
Derived from the reference map by orthology, which does not show that the pathway is active here.
Class: Metabolism > Carbohydrate metabolism

[Ketone body biosynthesis, acetyl-CoA => acetoacetate/3-hydroxybutyrate/acetone (module M00088, partly present)]
Step 1: Acetyl-CoA <=> Acetoacetyl-CoA. 2 Acetyl-CoA <=> CoA + Acetoacetyl-CoA (R00238, EC 2.3.1.9). Catalysed by acetyl-CoA C-acetyltransferase: yhfS (BACAU_1013), mmgA (BACAU_2258).
Step 2: Acetoacetyl-CoA + Acetyl-CoA => (S)-3-Hydroxy-3-methylglutaryl-CoA. Reaction R01978. No gene is listed for this step.
Step 3: (S)-3-Hydroxy-3-methylglutaryl-CoA => Acetoacetate + Acetyl-CoA. (S)-3-Hydroxy-3-methylglutaryl-CoA <=> Acetyl-CoA + Acetoacetate (R01360, EC 4.1.3.4). Catalysed by hydroxymethylglutaryl-CoA lyase: yngG (BACAU_1792).
Step 4: Acetoacetate <=> (R)-3-Hydroxybutanoate. (R)-3-Hydroxybutanoate + NAD+ <=> Acetoacetate + NADH + H+ (R01361, EC 1.1.1.30). Catalysed by 3-hydroxybutyrate dehydrogenase: yxjF (BACAU_1777), bdhA3 (BACAU_3787).
Step 5: From the product of step 3: Acetoacetate => Acetone. Acetoacetate <=> Acetone + CO2 (R01366, EC 4.1.1.4). Catalysed by acetoacetate decarboxylase: adc (BACAU_3026).

[GABA (gamma-Aminobutyrate) shunt (module M00027, partly present)]
Step 1: L-Glutamate => 4-Aminobutanoate. Reaction R00261. No gene is listed for this step.
Step 2: 4-Aminobutanoate <=> Succinate semialdehyde. 4-Aminobutanoate + 2-Oxoglutarate <=> Succinate semialdehyde + L-Glutamate (R01648, EC 2.6.1.19). Catalysed by 4-aminobutyrate aminotransferase / (S)-3-amino-2-methylpropionate transaminase / 5-aminovalerate transaminase: gabT (BACAU_0351).
Step 3: Succinate semialdehyde => Succinate. Succinate semialdehyde + NAD+ + H2O <=> Succinate + NADH + H+ (R00713, EC 1.2.1.16). Catalysed by succinate-semialdehyde dehydrogenase / glutarate-semialdehyde dehydrogenase: gabD (BACAU_0352). Alternatively: Succinate semialdehyde + NADP+ + H2O <=> Succinate + NADPH + H+ (R00714, EC 1.2.1.16, 1.2.1.79). Catalysed by succinate-semialdehyde dehydrogenase / glutarate-semialdehyde dehydrogenase: gabD.

[Further reactions]
Acetoacetate <=> Acetoacetyl-CoA. Succinyl-CoA + Acetoacetate <=> Succinate + Acetoacetyl-CoA (R00410, EC 2.8.3.5). Catalysed by 3-oxoacid CoA-transferase subunit A: scoA (BACAU_1779); 3-oxoacid CoA-transferase subunit B: scoB (BACAU_1778).
Acetoacetyl-CoA <=> Acetoacetate. Acetoacetyl-CoA + Acetate <=> Acetoacetate + Acetyl-CoA (R01359, EC 2.8.3.8). Catalysed by acetate CoA/acetoacetate CoA-transferase alpha subunit: yodS (BACAU_1957); acetate CoA/acetoacetate CoA-transferase beta subunit: yodR (BACAU_1956).
Succinate <=> Fumarate. Quinone + Succinate <=> Hydroquinone + Fumarate (R02164, EC 1.3.5.1). Catalysed by succinate dehydrogenase flavoprotein subunit: sdhA (BACAU_2567); succinate dehydrogenase iron-sulfur subunit: sdhB (BACAU_2566); succinate dehydrogenase cytochrome b subunit: sdhC (BACAU_2568).
Pyruvate => (S)-2-Acetolactate. (S)-2-Acetolactate + CO2 <=> 2 Pyruvate (R00226, EC 2.2.1.6). Catalysed by acetolactate synthase I/II/III large subunit: ilvB (BACAU_2554), alsS (BACAU_3348); acetolactate synthase I/III small subunit: ilvH (BACAU_2553).
(S)-2-Acetolactate => (R)-Acetoin. (S)-2-Acetolactate <=> (R)-Acetoin + CO2 (R02948, EC 4.1.1.5). Catalysed by acetolactate decarboxylase: alsD (BACAU_3347).
(R)-Acetoin <=> (R,R)-Butane-2,3-diol. (R,R)-Butane-2,3-diol + NAD+ <=> (R)-Acetoin + NADH + H+ (R02946, EC 1.1.1.4). Catalysed by (R,R)-butanediol dehydrogenase / meso-butanediol dehydrogenase / diacetyl reductase: gutB1 (BACAU_0162), bdhA1 (BACAU_0636).
Diacetyl => (R)-Acetoin. (R)-Acetoin + NAD+ <=> Diacetyl + NADH + H+ (R02855, EC 1.1.1.303). Catalysed by (R,R)-butanediol dehydrogenase / meso-butanediol dehydrogenase / diacetyl reductase: gutB1, bdhA1.
Butanoyl-CoA <=> Butanoylphosphate. Butanoyl-CoA + Orthophosphate <=> CoA + Butanoylphosphate (R01174, EC 2.3.1.19). Catalysed by phosphate butyryltransferase: ptb (BACAU_2250).
Butanoyl-CoA <=> Butanoic acid. Butanoyl-CoA + Acetate <=> Butanoic acid + Acetyl-CoA (R01179, EC 2.8.3.8). Catalysed by acetate CoA/acetoacetate CoA-transferase alpha subunit: yodS; acetate CoA/acetoacetate CoA-transferase beta subunit: yodR.
Butanoic acid <=> Butanoylphosphate. ATP + Butanoic acid <=> ADP + Butanoylphosphate (R01688, EC 2.7.2.7). Catalysed by butyrate kinase: buk (BACAU_2248).
Crotonoyl-CoA <=> (S)-3-Hydroxybutanoyl-CoA. (S)-3-Hydroxybutanoyl-CoA <=> Crotonoyl-CoA + H2O (R03026, EC 4.2.1.150). Catalysed by short-chain-enoyl-CoA hydratase: yngF (BACAU_1791).
(S)-3-Hydroxybutanoyl-CoA <=> Acetoacetyl-CoA. (S)-3-Hydroxybutanoyl-CoA + NAD+ <=> Acetoacetyl-CoA + NADH + H+ (R01975, EC 1.1.1.35). Catalysed by 3-hydroxyacyl-CoA dehydrogenase: fadN (BACAU_3018).
(S)-3-Hydroxybutanoyl-CoA <=> Acetoacetyl-CoA. (S)-3-Hydroxybutanoyl-CoA + NADP+ <=> Acetoacetyl-CoA + NADPH + H+ (R01976, EC 1.1.1.157). Catalysed by 3-hydroxybutyryl-CoA dehydrogenase: mmgB (BACAU_2257).
meso-2,3-Butanediol <=> (S)-Acetoin. meso-2,3-Butanediol + NAD+ <=> (S)-Acetoin + NADH + H+ (R10504, EC 1.1.1.-). Catalysed by (R,R)-butanediol dehydrogenase / meso-butanediol dehydrogenase / diacetyl reductase: gutB1, bdhA1.
